SRR9220375.asm1 (Gibbons-Lab/2021_microbiome_course_data): Alternate Carbon and Nitrogen source, D Amino acids Metabolism
Organism: an organism or community that the file does not name
9 reactions and 2 genes.
The model file names no subsystems; reactions are grouped by the subsystem or pathway that their identifiers have in BiGG, VMH, KEGG or MetaCyc, so a group may be only a fragment of its pathway.

1. D Amino acid dehydrogenase  val D (DAAD12)
   FAD + H2O + D Valine + 2 H+ → 3-Methyl-2-oxobutanoate + FADH2 + Ammonium  (cytosol)
   Genes: k141_368_282

2. D Amino acid dehydrogenase  arg D (DAAD2)
   D-Arginine + FAD + H2O → 2-Oxoarginine + FADH2 + Ammonium  (cytosol)
   Genes: k141_368_282

3. D Amino acid dehydrogenase  orn D (DAAD5)
   FAD + H2O + D-Ornithine → 5-Amino-2-oxopentanoate + FADH2 + Ammonium  (cytosol)
   Genes: k141_368_282

4. D Amino acid dehydrogenase  pro D (DAAD7)
   FAD + D-Proline → 1-Pyrroline-2-carboxylate + FADH2  (cytosol)
   Genes: k141_368_282

5. Delta1 piperideine 2 carboxylate reductase (1P2CBXLR)
   1-Pyrroline-2-carboxylate + 2 H+ + NADPH → NADP+ + L-Proline  (cytosol)

6. D Amino acid dehydrogenase  ser D (DAAD8)
   FAD + H2O + D-Serine → FADH2 + Hydroxypyruvate + Ammonium  (cytosol)
   Genes: k141_368_282

7. Cysteine racemase (DLCYSR)
   L-Cysteine ⇌ D-Cysteine  (cytosol)
   Genes: k141_925_94

8. Methionine racemase (DLMETR)
   L-Methionine ⇌ D-Methionine  (cytosol)
   Genes: k141_925_94

9. D Amino acid dehydrogenase  D met (DAAD4)
   FAD + H2O + D-Methionine → 2-keto-4-methylthiobutyrate + FADH2 + Ammonium  (cytosol)
   Genes: k141_368_282

Genes: k141_368_282, k141_925_94